One subsystem of AGORA 1.03 Methyloversatilis universalis Fam50001, a genome-scale metabolic model of Methyloversatilis universalis Fam50001: 134 reactions and 71 genes.

1. L-Dopa transport in via proton symport
   L-dopa [extracellular space] + H+ [extracellular space] => L-dopa [cytosol] + H+ [cytosol]

2. 3-Methyl-2-oxopentanoate transport via proton symport reversible
   3-methyl-2-oxopentanoate [extracellular space] + H+ [extracellular space] <=> 3-methyl-2-oxopentanoate [cytosol] + H+ [cytosol]

3. 4-aminobenzoic acid transport via proton symport
   4-Aminobenzoate [extracellular space] + H+ [extracellular space] => 4-Aminobenzoate [cytosol] + H+ [cytosol]

4. L-Dopa transport in via proton symport
   5-hydroxy-L-tryptophan [extracellular space] + H+ [extracellular space] => 5-hydroxy-L-tryptophan [cytosol] + H+ [cytosol]

5. Acetaldehyde Reversible Transport
   acetaldehyde [extracellular space] <=> acetaldehyde [cytosol]

6. N-Acetyl-D-glucosamine transport via PEP:Pyr PTS
   N-acetyl-D-glucosamine [extracellular space] + Phosphoenolpyruvate [cytosol] => N-acetyl-D-glucosamine 6-phosphate(2-) [cytosol] + pyruvate [cytosol]
   Genes: unknown genes and g.216519.CDS.2866 and unknown gene

7. Acetate Reversible Transport via Proton Symport
   acetate [extracellular space] + H+ [extracellular space] <=> acetate [cytosol] + H+ [cytosol]

8. Adenosylcobalamin transport via ABC system
   Adenosylcobalamin [extracellular space] + ATP [cytosol] + H2O [cytosol] => Adenosylcobalamin [cytosol] + ADP [cytosol] + H+ [cytosol] + phosphate [cytosol]
   Genes: unknown gene and g.216519.CDS.2141 and unknown gene

9. L-alanyl-L-aspartate transport via ABC system
   L-alanyl-L-aspartate [extracellular space] + ATP [cytosol] + H2O [cytosol] => ADP [cytosol] + L-alanyl-L-aspartate [cytosol] + H+ [cytosol] + phosphate [cytosol]
   Genes: g.216519.CDS.114 or g.216519.CDS.236 or (g.216519.CDS.1348 or g.216519.CDS.1160)

10. L-alanyl-L-glutamine transport via ABC system
   L-alanyl-L-glutamine [extracellular space] + ATP [cytosol] + H2O [cytosol] => ADP [cytosol] + L-alanyl-L-glutamine [cytosol] + H+ [cytosol] + phosphate [cytosol]
   Genes: g.216519.CDS.114 or g.216519.CDS.236 or (g.216519.CDS.1160 or g.216519.CDS.1348)

11. L-alanyl-L-glutamate transport via ABC system
   L-alanyl-L-glutamate [extracellular space] + ATP [cytosol] + H2O [cytosol] => ADP [cytosol] + L-alanyl-L-glutamate [cytosol] + H+ [cytosol] + phosphate [cytosol]
   Genes: g.216519.CDS.114 or g.216519.CDS.236 or (g.216519.CDS.1348 or g.216519.CDS.1160)

12. L-alanylglycine transport via ABC system
   L-alanylglycine [extracellular space] + ATP [cytosol] + H2O [cytosol] => ADP [cytosol] + L-alanylglycine [cytosol] + H+ [cytosol] + phosphate [cytosol]
   Genes: g.216519.CDS.114 or g.216519.CDS.236 or (g.216519.CDS.1160 or g.216519.CDS.1348)

13. L-alanyl-L-histidine transport via ABC system
   L-alanyl-L-histidine [extracellular space] + ATP [cytosol] + H2O [cytosol] => ADP [cytosol] + L-alanyl-L-histidine [cytosol] + H+ [cytosol] + phosphate [cytosol]
   Genes: g.216519.CDS.114 or g.216519.CDS.236 or (g.216519.CDS.1160 or g.216519.CDS.1348)

14. L-alanyl-L-leucine transport via ABC system
   L-alanyl-L-leucine [extracellular space] + ATP [cytosol] + H2O [cytosol] => ADP [cytosol] + L-alanyl-L-leucine [cytosol] + H+ [cytosol] + phosphate [cytosol]
   Genes: g.216519.CDS.114 or g.216519.CDS.236 or (g.216519.CDS.1348 or g.216519.CDS.1160)

15. L-alanyl-L-threonine transport via ABC system
   L-alanyl-L-threonine [extracellular space] + ATP [cytosol] + H2O [cytosol] => ADP [cytosol] + L-alanyl-L-threonine [cytosol] + H+ [cytosol] + phosphate [cytosol]
   Genes: g.216519.CDS.114 or g.216519.CDS.236 or (g.216519.CDS.1348 or g.216519.CDS.1160)

16. L-Alanine Reversible Transport via Proton Symport
   L-alanine [extracellular space] + H+ [extracellular space] <=> L-alanine [cytosol] + H+ [cytosol]

17. AMP transport in via proton symport, irreversible
   AMP [extracellular space] + H+ [extracellular space] => AMP [cytosol] + H+ [cytosol]

18. arbutin transport via PEP:Pyr PTS
   Arbutin [extracellular space] + Phosphoenolpyruvate [cytosol] => Arbutin 6-phosphate [cytosol] + pyruvate [cytosol]
   Genes: unknown gene and g.216519.CDS.2866 and unknown genes

19. L-asparagine reversible transport via proton symport
   L-asparagine [extracellular space] + H+ [extracellular space] <=> L-asparagine [cytosol] + H+ [cytosol]

20. L-aspartate reversible transport via proton symport
   L-aspartate(1-) [extracellular space] + H+ [extracellular space] <=> L-aspartate(1-) [cytosol] + H+ [cytosol]

21. butanesulfonate transport via ABC system
   ATP [cytosol] + butanesulfonate [extracellular space] + H2O [cytosol] => ADP [cytosol] + butanesulfonate [cytosol] + H+ [cytosol] + phosphate [cytosol]
   Genes: (g.216519.CDS.1800 or g.216519.CDS.1071 or g.216519.CDS.1513 or g.216519.CDS.1720) and (g.216519.CDS.1460 or g.216519.CDS.75 or g.216519.CDS.1396 or g.216519.CDS.793 or g.216519.CDS.1163 or g.216519.CDS.1704 or g.216519.CDS.1300 or g.216519.CDS.1878) and (g.216519.CDS.1609 or g.216519.CDS.1767 or g.216519.CDS.1373)

22. Butyrate transport via proton symport
   butyrate [extracellular space] + H+ [extracellular space] => butyrate [cytosol] + H+ [cytosol]

23. Calcium transport via proton antiport, irreversible
   calcium(2+) [extracellular space] + H+ [cytosol] => calcium(2+) [cytosol] + H+ [extracellular space]
   Genes: unknown gene

24. Cob(1)alamin transport via ABC system, EC 3.6.3.33
   ATP [cytosol] + Cob(I)alamin [extracellular space] + H2O [cytosol] => ADP [cytosol] + Cob(I)alamin [cytosol] + H+ [cytosol] + phosphate [cytosol]
   Genes: g.216519.CDS.2141 and unknown genes

25. Cob(II)alamin transport via ABC system
   ATP [cytosol] + Cob(II)alamin [extracellular space] + H2O [cytosol] => ADP [cytosol] + Cob(II)alamin [cytosol] + H+ [cytosol] + phosphate [cytosol]
   Genes: unknown genes and g.216519.CDS.2141

26. cadmium transport out via ABC system, EC 3.6.3.3, 3.6.3.46
   ATP [cytosol] + Cadmium [cytosol] + H2O [cytosol] => ADP [cytosol] + Cadmium [extracellular space] + H+ [cytosol] + phosphate [cytosol]
   Genes: g.216519.CDS.3423 or g.216519.CDS.1064 or g.216519.CDS.3233 or g.216519.CDS.3714

27. cadmium transport out via antiport, reversible
   Cadmium [cytosol] + H+ [extracellular space] + potassium [extracellular space] <=> Cadmium [extracellular space] + H+ [cytosol] + potassium [cytosol]
   Genes: g.216519.CDS.121

28. potassium transport via uniport reversible (facilitated diffusion)
   potassium [extracellular space] <=> potassium [cytosol]
   Genes: g.216519.CDS.3566 or g.216519.CDS.257

29. potassium proton antiporter irreversible
   H+ [extracellular space] + potassium [cytosol] => H+ [cytosol] + potassium [extracellular space]
   Genes: g.216519.CDS.2830 or g.216519.CDS.2015

30. H+/K+ Gastric/Non-Gastric P-ATPase And ABC ATPase, EC 3.6.3.10, 3.6.3.12
   ATP [cytosol] + H2O [cytosol] + potassium [extracellular space] => ADP [cytosol] + H+ [extracellular space] + potassium [cytosol] + phosphate [cytosol]
   Genes: g.216519.CDS.1144 or g.216519.CDS.1294 or g.216519.CDS.1726

31. Zinc transport out via antiport
   H+ [extracellular space] + potassium [extracellular space] + Zinc [cytosol] <=> H+ [cytosol] + potassium [cytosol] + Zinc [extracellular space]
   Genes: g.216519.CDS.121

32. L-cysteinylglycine transport via ABC system
   ATP [cytosol] + L-cysteinylglycine [extracellular space] + H2O [cytosol] => ADP [cytosol] + L-cysteinylglycine [cytosol] + H+ [cytosol] + phosphate [cytosol]
   Genes: g.216519.CDS.114 or g.216519.CDS.236 or (g.216519.CDS.1160 or g.216519.CDS.1348)

33. CO2 Transporter via Diffusion
   CO2 [extracellular space] <=> CO2 [cytosol]
   Genes: unknown gene

34. L-cysteine reversible transport via proton symport
   L-cysteine [extracellular space] + H+ [extracellular space] <=> L-cysteine [cytosol] + H+ [cytosol]

35. Cobalt transport via ABC system
   ATP [cytosol] + Co2+ [extracellular space] + H2O [cytosol] => ADP [cytosol] + Co2+ [cytosol] + H+ [cytosol] + phosphate [cytosol]

36. Dopamine transport out via proton symport
   dopaminium(1+) [cytosol] + H+ [cytosol] => dopaminium(1+) [extracellular space] + H+ [extracellular space]

37. Ethanolamine transport in via proton symport
   etha [extracellular space] + H+ [extracellular space] => Ethanolamine [cytosol] + H+ [cytosol]
   Genes: g.216519.CDS.1846

38. ethanesulfonate transport via ABC system
   ATP [cytosol] + ethanesulfonate [extracellular space] + H2O [cytosol] => ADP [cytosol] + ethanesulfonate [cytosol] + H+ [cytosol] + phosphate [cytosol]
   Genes: (g.216519.CDS.1767 or g.216519.CDS.1373 or g.216519.CDS.1609) and (g.216519.CDS.1460 or g.216519.CDS.75 or g.216519.CDS.1396 or g.216519.CDS.793 or g.216519.CDS.1163 or g.216519.CDS.1704 or g.216519.CDS.1300 or g.216519.CDS.1878) and (g.216519.CDS.1720 or g.216519.CDS.1513 or g.216519.CDS.1800 or g.216519.CDS.1071)

39. Ethanol Reversible Transport
   ethanol [extracellular space] <=> ethanol [cytosol]

40. iron (II) transport via ABC system
   ATP [cytosol] + Fe2+ [extracellular space] + H2O [cytosol] => ADP [cytosol] + Fe2+ [cytosol] + H+ [cytosol] + phosphate [cytosol]
   Genes: g.216519.CDS.261

41. Fe2 NAD oxidoreductase
   2 Fe2+ + H+ + NAD+ <=> 2 Fe3+ + NADH  (cytosol)
   Genes: g.216519.CDS.3059

42. iron (III) transport via ABC system, EC 3.6.3.30
   ATP [cytosol] + Fe3+ [extracellular space] + H2O [cytosol] => ADP [cytosol] + Fe3+ [cytosol] + H+ [cytosol] + phosphate [cytosol]
   Genes: unknown gene

43. formate transport in via proton symport
   Formate [extracellular space] + H+ [extracellular space] <=> Formate [cytosol] + H+ [cytosol]
   Genes: g.216519.CDS.2158

44. D-fructose transport via PEP:Pyr PTS
   D-Fructose [extracellular space] + Phosphoenolpyruvate [cytosol] => D-Fructose 1-phosphate [cytosol] + pyruvate [cytosol]
   Genes: unknown genes and g.216519.CDS.2866 and unknown genes

45. fumarate reversible transport via symport
   Fumarate [extracellular space] + H+ [extracellular space] <=> Fumarate [cytosol] + H+ [cytosol]
   Genes: g.216519.CDS.2253 or g.216519.CDS.103

46. Galactitol transport via PEP:Pyr PTS
   galactitol [extracellular space] + Phosphoenolpyruvate [cytosol] => Galactitol 1-phosphate [cytosol] + pyruvate [cytosol]
   Genes: unknown genes and g.216519.CDS.2866 and unknown gene

47. D-glucosamine transport via PEP:Pyr PTS
   D-Glucosamine [extracellular space] + Phosphoenolpyruvate [cytosol] => D-Glucosamine 6-phosphate [cytosol] + pyruvate [cytosol]
   Genes: g.216519.CDS.2866 and unknown gene

48. Glycoaldehydye reversible transport
   glycolaldehyde [extracellular space] <=> glycolaldehyde [cytosol]

49. D-glucose transport via PEP:Pyr PTS
   D-glucose [extracellular space] + Phosphoenolpyruvate [cytosol] => D-Glucose 6-phosphate [cytosol] + pyruvate [cytosol]
   Genes: unknown genes and g.216519.CDS.2866 and unknown gene

50. L-glutamine reversible transport via proton symport
   L-glutamine [extracellular space] + H+ [extracellular space] <=> L-glutamine [cytosol] + H+ [cytosol]

51. L-glutamate transport via proton symport, reversible
   L-glutamate(1-) [extracellular space] + H+ [extracellular space] <=> L-glutamate(1-) [cytosol] + H+ [cytosol]
   Genes: g.216519.CDS.3511

52. Glycyl-L-asparagine transport via ABC system
   ATP [cytosol] + Glycyl-L-asparagine [extracellular space] + H2O [cytosol] => ADP [cytosol] + Glycyl-L-asparagine [cytosol] + H+ [cytosol] + phosphate [cytosol]
   Genes: g.216519.CDS.114 or g.216519.CDS.236 or (g.216519.CDS.1348 or g.216519.CDS.1160)

53. Glycyl-L-aspartate transport via ABC system
   ATP [cytosol] + Glycyl-L-aspartate [extracellular space] + H2O [cytosol] => ADP [cytosol] + Glycyl-L-aspartate [cytosol] + H+ [cytosol] + phosphate [cytosol]
   Genes: g.216519.CDS.114 or g.216519.CDS.236 or (g.216519.CDS.1348 or g.216519.CDS.1160)

54. sn-Glycerol 3-phosphate transport via ABC system, EC 3.6.3.20
   ATP [cytosol] + Glycerol 3-phosphate [extracellular space] + H2O [cytosol] => ADP [cytosol] + Glycerol 3-phosphate [cytosol] + H+ [cytosol] + phosphate [cytosol]
   Genes: g.216519.CDS.796

55. Gly-Cys ABC transporter
   ATP [cytosol] + Gly-Cys [extracellular space] + H2O [cytosol] => ADP [cytosol] + Gly-Cys [cytosol] + H+ [cytosol] + phosphate [cytosol]
   Genes: g.216519.CDS.114 or g.216519.CDS.236 or (g.216519.CDS.1160 or g.216519.CDS.1348)

56. Glycerol Transport via Channel
   Glycerol [cytosol] <=> Glycerol [extracellular space]

57. Glycyl-L-glutamine transport via ABC system
   ATP [cytosol] + Glycyl-L-glutamine [extracellular space] + H2O [cytosol] => ADP [cytosol] + Glycyl-L-glutamine [cytosol] + H+ [cytosol] + phosphate [cytosol]
   Genes: g.216519.CDS.114 or g.216519.CDS.236 or (g.216519.CDS.1348 or g.216519.CDS.1160)

58. Glycyl-L-glutamate transport via ABC system
   ATP [cytosol] + Glycyl-L-glutamate [extracellular space] + H2O [cytosol] => ADP [cytosol] + Glycyl-L-glutamate [cytosol] + H+ [cytosol] + phosphate [cytosol]
   Genes: g.216519.CDS.114 or g.216519.CDS.236 or (g.216519.CDS.1348 or g.216519.CDS.1160)

59. Transport of Glycylleucine by the Apical Pept1 Amino Acid Transporters
   Glycylleucine [extracellular space] + H+ [extracellular space] => Glycylleucine [cytosol] + H+ [cytosol]
   Genes: g.216519.CDS.114 or g.216519.CDS.236 or (g.216519.CDS.1160 or g.216519.CDS.1348)

60. Glycyl-L-methionine transport via ABC system
   ATP [cytosol] + Glycyl-L-methionine [extracellular space] + H2O [cytosol] => ADP [cytosol] + Glycyl-L-methionine [cytosol] + H+ [cytosol] + phosphate [cytosol]
   Genes: g.216519.CDS.114 or g.216519.CDS.236 or (g.216519.CDS.1160 or g.216519.CDS.1348)

61. Glycyl-L-phenylalanine transport via ABC system
   ATP [cytosol] + Glycylphenylalanine [extracellular space] + H2O [cytosol] => ADP [cytosol] + Glycylphenylalanine [cytosol] + H+ [cytosol] + phosphate [cytosol]
   Genes: g.216519.CDS.114 or g.216519.CDS.236 or (g.216519.CDS.1160 or g.216519.CDS.1348)

62. Glycyl-L-proline transport via ABC system
   ATP [cytosol] + Glycylproline [extracellular space] + H2O [cytosol] => ADP [cytosol] + Glycylproline [cytosol] + H+ [cytosol] + phosphate [cytosol]
   Genes: g.216519.CDS.114 or g.216519.CDS.236 or (g.216519.CDS.1348 or g.216519.CDS.1160)

63. Glycyl-L-tyrosine transport via ABC system
   ATP [cytosol] + Glycyl-L-tyrosine [extracellular space] + H2O [cytosol] => ADP [cytosol] + Glycyl-L-tyrosine [cytosol] + H+ [cytosol] + phosphate [cytosol]
   Genes: g.216519.CDS.114 or g.216519.CDS.236 or (g.216519.CDS.1160 or g.216519.CDS.1348)

64. Glycine Reversible Transport via Proton Symport
   Glycine [extracellular space] + H+ [extracellular space] <=> Glycine [cytosol] + H+ [cytosol]

65. glutathione transport
   Reduced glutathione [extracellular space] => Reduced glutathione [cytosol]

66. guanine transport in via proton symport reversible
   Guanine [extracellular space] + H+ [extracellular space] <=> Guanine [cytosol] + H+ [cytosol]

67. H2O Transport via Diffusion
   H2O [extracellular space] <=> H2O [cytosol]
   Genes: unknown gene

68. h2s transport (diffusion)
   Hydrogen sulfide [extracellular space] <=> Hydrogen sulfide [cytosol]

69. Hexadecanoate transport via proton symport
   H+ [extracellular space] + Hexadecanoate (n-C16:0) [extracellular space] => H+ [cytosol] + Hexadecanoate (n-C16:0) [cytosol]
   Genes: g.216519.CDS.3412

70. Heme transport via ABC system, EC 3.6.3.41
   ATP [cytosol] + H2O [cytosol] + Protoheme [extracellular space] => ADP [cytosol] + H+ [cytosol] + Protoheme [cytosol] + phosphate [cytosol]

71. hexanesulfonate transport via ABC system
   ATP [cytosol] + H2O [cytosol] + hexanesulfonate [extracellular space] => ADP [cytosol] + H+ [cytosol] + hexanesulfonate [cytosol] + phosphate [cytosol]
   Genes: (g.216519.CDS.1609 or g.216519.CDS.1767 or g.216519.CDS.1373) and (g.216519.CDS.1720 or g.216519.CDS.1800 or g.216519.CDS.1071 or g.216519.CDS.1513) and (g.216519.CDS.793 or g.216519.CDS.1300 or g.216519.CDS.1704 or g.216519.CDS.1163 or g.216519.CDS.1878 or g.216519.CDS.1460 or g.216519.CDS.75 or g.216519.CDS.1396)

72. Mercury (Hg+2) ABC transporter
   ATP [cytosol] + H2O [cytosol] + Hg2+ [cytosol] => ADP [cytosol] + H+ [cytosol] + Hg2+ [extracellular space] + phosphate [cytosol]
   Genes: g.216519.CDS.3233 or g.216519.CDS.3714 or g.216519.CDS.3423 or g.216519.CDS.1064

73. Histamine transport out via proton symport
   H+ [cytosol] + histamium [cytosol] => H+ [extracellular space] + histamium [extracellular space]

74. L-histidine reversible transport via proton symport
   H+ [extracellular space] + L-histidine [extracellular space] <=> H+ [cytosol] + L-histidine [cytosol]

75. L-isoleucine transport via ABC system
   ATP [cytosol] + H2O [cytosol] + L-isoleucine [extracellular space] => ADP [cytosol] + H+ [cytosol] + L-isoleucine [cytosol] + phosphate [cytosol]
   Genes: g.216519.CDS.2148 or g.216519.CDS.2920 or g.216519.CDS.2615 or g.216519.CDS.2480

76. Indole-3-acetate transport in via proton symport reversible
   H+ [extracellular space] + indole-3-acetate [extracellular space] <=> H+ [cytosol] + indole-3-acetate [cytosol]

77. isethionate transport via ABC system
   ATP [cytosol] + H2O [cytosol] + Isethionic acid [extracellular space] => ADP [cytosol] + H+ [cytosol] + Isethionic acid [cytosol] + phosphate [cytosol]
   Genes: (g.216519.CDS.1609 or g.216519.CDS.1767 or g.216519.CDS.1373) and (g.216519.CDS.1720 or g.216519.CDS.1071 or g.216519.CDS.1800 or g.216519.CDS.1513) and (g.216519.CDS.793 or g.216519.CDS.1163 or g.216519.CDS.1704 or g.216519.CDS.1300 or g.216519.CDS.1878 or g.216519.CDS.75 or g.216519.CDS.1460 or g.216519.CDS.1396)

78. L-cysteate transport via ABC system
   L-cysteate(1-) [extracellular space] + ATP [cytosol] + H2O [cytosol] => L-cysteate(1-) [cytosol] + ADP [cytosol] + H+ [cytosol] + phosphate [cytosol]
   Genes: (g.216519.CDS.1720 or g.216519.CDS.1513 or g.216519.CDS.1800 or g.216519.CDS.1071) and (g.216519.CDS.793 or g.216519.CDS.1878 or g.216519.CDS.1704 or g.216519.CDS.1163 or g.216519.CDS.1300 or g.216519.CDS.1396 or g.216519.CDS.75 or g.216519.CDS.1460) and (g.216519.CDS.1609 or g.216519.CDS.1373 or g.216519.CDS.1767)

79. L-leucine transport via ABC system
   ATP [cytosol] + H2O [cytosol] + L-leucine [extracellular space] => ADP [cytosol] + H+ [cytosol] + L-leucine [cytosol] + phosphate [cytosol]
   Genes: g.216519.CDS.2148 or g.216519.CDS.2920 or g.216519.CDS.2615 or g.216519.CDS.2480

80. L-lysine reversible transport via proton symport
   H+ [extracellular space] + L-lysinium(1+) [extracellular space] <=> H+ [cytosol] + L-lysinium(1+) [cytosol]

81. maltose transport via PEP:Pyr PTS
   Maltose [extracellular space] + Phosphoenolpyruvate [cytosol] => Maltose 6-phosphate [cytosol] + pyruvate [cytosol]
   Genes: unknown gene and g.216519.CDS.2866 and unknown genes

82. D-mannose transport via PEP:Pyr PTS
   D-Mannose [extracellular space] + Phosphoenolpyruvate [cytosol] => D-Mannose 6-phosphate [cytosol] + pyruvate [cytosol]
   Genes: unknown genes and g.216519.CDS.2866 and unknown genes

83. L-methionyl-L-alanine transport via ABC system
   ATP [cytosol] + H2O [cytosol] + L-methionyl-L-alanine [extracellular space] => ADP [cytosol] + H+ [cytosol] + L-methionyl-L-alanine [cytosol] + phosphate [cytosol]
   Genes: g.216519.CDS.114 or g.216519.CDS.236 or (g.216519.CDS.1160 or g.216519.CDS.1348)

84. L-methionine-S-oxide reductase, reversible
   L-Methionine Sulfoxide + Reduced thioredoxin <=> H2O + L-methionine + Oxidized thioredoxin  (cytosol)
   Genes: g.216519.CDS.3684

85. L-methionine reversible transport via proton symport
   H+ [extracellular space] + L-methionine [extracellular space] <=> H+ [cytosol] + L-methionine [cytosol]

86. magnesium transport via ABC system, EC 3.6.3.2
   ATP [cytosol] + H2O [cytosol] + magnesium [extracellular space] => ADP [cytosol] + H+ [cytosol] + magnesium [cytosol] + phosphate [cytosol]
   Genes: unknown gene

87. Menaquinone secretion (menaquinone 7)
   Menaquinone 7 [extracellular space] => Menaquinone 7 [cytosol]
   Genes: unknown gene

88. mannitol transport via PEP:Pyr PTS
   D-Mannitol [extracellular space] + Phosphoenolpyruvate [cytosol] => D-Mannitol 1-phosphate [cytosol] + pyruvate [cytosol]
   Genes: unknown genes and g.216519.CDS.2866 and unknown gene

89. manganese transport in via proton symport
   H+ [extracellular space] + Mn2+ [extracellular space] => H+ [cytosol] + Mn2+ [cytosol]
   Genes: unknown gene

90. MOPS transport via ABC system
   ATP [cytosol] + H2O [cytosol] + 3-(n-Morpholino)Propanesulfonic Acid [extracellular space] => ADP [cytosol] + H+ [cytosol] + 3-(n-Morpholino)Propanesulfonic Acid [cytosol] + phosphate [cytosol]
   Genes: (g.216519.CDS.1513 or g.216519.CDS.1800 or g.216519.CDS.1071 or g.216519.CDS.1720) and (g.216519.CDS.1163 or g.216519.CDS.1704 or g.216519.CDS.1300 or g.216519.CDS.1878 or g.216519.CDS.793 or g.216519.CDS.1460 or g.216519.CDS.75 or g.216519.CDS.1396) and (g.216519.CDS.1767 or g.216519.CDS.1373 or g.216519.CDS.1609)

91. methanesulfonate transport via ABC system (periplasm)
   ATP [cytosol] + H2O [cytosol] + methanesulfonate [extracellular space] => ADP [cytosol] + H+ [cytosol] + methanesulfonate [cytosol] + phosphate [cytosol]
   Genes: (g.216519.CDS.1800 or g.216519.CDS.1071 or g.216519.CDS.1513 or g.216519.CDS.1720) and (g.216519.CDS.1460 or g.216519.CDS.75 or g.216519.CDS.1396 or g.216519.CDS.793 or g.216519.CDS.1163 or g.216519.CDS.1704 or g.216519.CDS.1300 or g.216519.CDS.1878) and (g.216519.CDS.1609 or g.216519.CDS.1373 or g.216519.CDS.1767)

92. Nicotinic acid transport by proton symport reversible
   H+ [cytosol] + Nicotinate [cytosol] <=> H+ [extracellular space] + Nicotinate [extracellular space]

93. Sodium Proton Antiporter (H:Na Is 1:1)
   H+ [extracellular space] + Sodium [cytosol] <=> H+ [cytosol] + Sodium [extracellular space]
   Genes: g.216519.CDS.287 or (unknown gene and g.216519.CDS.287)

94. Transport of Ammonium ion
   Ammonium [extracellular space] <=> Ammonium [cytosol]
   Genes: g.216519.CDS.1440 or g.216519.CDS.2693

95. nitrite transport in via proton symport, reversible
   H+ [extracellular space] + Nitrite [extracellular space] <=> H+ [cytosol] + Nitrite [cytosol]
   Genes: g.216519.CDS.3537 or g.216519.CDS.1761 or g.216519.CDS.3528

96. nitrate transport via ABC system
   ATP [cytosol] + H2O [cytosol] + Nitrate [extracellular space] => ADP [cytosol] + H+ [cytosol] + Nitrate [cytosol] + phosphate [cytosol]
   Genes: g.216519.CDS.1772 or g.216519.CDS.1354

97. nitrate transport in via proton symport
   H+ [extracellular space] + Nitrate [extracellular space] => H+ [cytosol] + Nitrate [cytosol]
   Genes: g.216519.CDS.3537 or g.216519.CDS.3528 or g.216519.CDS.1761

98. O2 Transport (Diffusion)
   O2 [extracellular space] <=> O2 [cytosol]
   Genes: unknown gene

99. Octadecanoate transport via proton symport
   H+ [extracellular space] + octadecanoate (n-C18:0) [extracellular space] => H+ [cytosol] + octadecanoate (n-C18:0) [cytosol]
   Genes: g.216519.CDS.3412

100. Lead (Pb+2) ABC transporter
   ATP [cytosol] + H2O [cytosol] + Lead [cytosol] => ADP [cytosol] + H+ [cytosol] + Lead [extracellular space] + phosphate [cytosol]
   Genes: g.216519.CDS.1064 or g.216519.CDS.3423 or g.216519.CDS.3714 or g.216519.CDS.3233

101. L-phenylalanine reversible transport via proton symport
   H+ [extracellular space] + L-phenylalanine [extracellular space] <=> H+ [cytosol] + L-phenylalanine [cytosol]

102. phosphate transport via ABC system, EC 3.6.3.27
   ATP [cytosol] + H2O [cytosol] + phosphate [extracellular space] => ADP [cytosol] + H+ [cytosol] + 2 phosphate [cytosol]
   Genes: g.216519.CDS.1265 and g.216519.CDS.1376 and g.216519.CDS.1000 and g.216519.CDS.1783

103. L-Proline Reversible Transport via Proton Symport
   H+ [extracellular space] + L-proline [extracellular space] <=> H+ [cytosol] + L-proline [cytosol]

104. Pyridoxamine transport via ECF transporter
   ATP [cytosol] + H2O [cytosol] + Pyridoxamine [extracellular space] => ADP [cytosol] + H+ [cytosol] + phosphate [cytosol] + Pyridoxamine [cytosol]

105. Pyridoxine transport via ECF transporter
   ATP [cytosol] + H2O [cytosol] + Pyridoxine [extracellular space] => ADP [cytosol] + H+ [cytosol] + phosphate [cytosol] + Pyridoxine [cytosol]

106. Pyridoxal transport via ECF transporter
   ATP [cytosol] + H2O [cytosol] + Pyridoxal [extracellular space] => ADP [cytosol] + H+ [cytosol] + phosphate [cytosol] + Pyridoxal [cytosol]

107. salicin transport via PEP:Pyr PTS
   Phosphoenolpyruvate [cytosol] + Salicin [extracellular space] => pyruvate [cytosol] + Salicin 6-phosphate [cytosol]
   Genes: g.216519.CDS.2866 and unknown genes

108. D sorbitol transport via PEPPyr PTS
   Phosphoenolpyruvate [cytosol] + D-glucitol [extracellular space] => pyruvate [cytosol] + D-Sorbitol 6-phosphate [cytosol]
   Genes: unknown genes and g.216519.CDS.2866

109. L-serine reversible transport via proton symport
   H+ [extracellular space] + L-serine [extracellular space] <=> H+ [cytosol] + L-serine [cytosol]

110. Siroheme transport via ABC system
   ATP [cytosol] + H2O [cytosol] + Siroheme [extracellular space] => ADP [cytosol] + H+ [cytosol] + phosphate [cytosol] + Siroheme [cytosol]

111. sulfate transport in via proton symport
   H+ [extracellular space] + sulfate [extracellular space] <=> H+ [cytosol] + sulfate [cytosol]
   Genes: g.216519.CDS.2679 or g.216519.CDS.2127 or g.216519.CDS.224 or g.216519.CDS.1271

112. spermidine transport via ABC system, EC 3.6.3.31
   ATP [cytosol] + H2O [cytosol] + Spermidine [extracellular space] => ADP [cytosol] + H+ [cytosol] + phosphate [cytosol] + Spermidine [cytosol]
   Genes: unknown gene

113. Dopamine transport out via proton symport
   H+ [cytosol] + serotonin(1+) [cytosol] => H+ [extracellular space] + serotonin(1+) [extracellular space]

114. succinate transport via proton symport
   H+ [extracellular space] + Succinate [extracellular space] <=> H+ [cytosol] + Succinate [cytosol]

115. sucrose transport via PEP:Pyr PTS
   Phosphoenolpyruvate [cytosol] + Sucrose [extracellular space] => pyruvate [cytosol] + Sucrose 6-phosphate [cytosol]
   Genes: unknown genes and g.216519.CDS.2866 and unknown gene

116. sulfoacetate transport via ABC system
   ATP [cytosol] + H2O [cytosol] + sulfoacetate [extracellular space] => ADP [cytosol] + H+ [cytosol] + phosphate [cytosol] + sulfoacetate [cytosol]
   Genes: (g.216519.CDS.1396 or g.216519.CDS.1460 or g.216519.CDS.75 or g.216519.CDS.793 or g.216519.CDS.1878 or g.216519.CDS.1704 or g.216519.CDS.1300 or g.216519.CDS.1163) and (g.216519.CDS.1513 or g.216519.CDS.1071 or g.216519.CDS.1800 or g.216519.CDS.1720) and (g.216519.CDS.1609 or g.216519.CDS.1373 or g.216519.CDS.1767)

117. sulfate transport via ABC system, EC 3.6.3.25
   ATP [cytosol] + H2O [cytosol] + sulfate [extracellular space] => ADP [cytosol] + H+ [cytosol] + phosphate [cytosol] + sulfate [cytosol]
   Genes: g.216519.CDS.1123 and (g.216519.CDS.1481 or g.216519.CDS.1965 or g.216519.CDS.1703) and g.216519.CDS.1261 and g.216519.CDS.1110

118. taurine transport via ABC system, EC 3.6.3.36
   ATP [cytosol] + H2O [cytosol] + Taurine [extracellular space] => ADP [cytosol] + H+ [cytosol] + phosphate [cytosol] + Taurine [cytosol]
   Genes: ((g.216519.CDS.1720 or g.216519.CDS.1513 or g.216519.CDS.1800 or g.216519.CDS.1071) and (g.216519.CDS.75 or g.216519.CDS.1460 or g.216519.CDS.1396 or g.216519.CDS.1163 or g.216519.CDS.1704 or g.216519.CDS.1300 or g.216519.CDS.1878 or g.216519.CDS.793) and (g.216519.CDS.1609 or g.216519.CDS.1373 or g.216519.CDS.1767)) or (g.216519.CDS.1772 or g.216519.CDS.1354) or g.216519.CDS.867

119. thiamine transport via ABC system
   ATP [cytosol] + H2O [cytosol] + Thiamin [extracellular space] => ADP [cytosol] + H+ [cytosol] + phosphate [cytosol] + Thiamin [cytosol]

120. L-threonine reversible transport via proton symport
   H+ [extracellular space] + L-threonine [extracellular space] <=> H+ [cytosol] + L-threonine [cytosol]

121. trehalose transport via PEP:Pyr PTS, EC 2.7.1.69
   Phosphoenolpyruvate [cytosol] + Trehalose [extracellular space] => pyruvate [cytosol] + alpha,alpha-Trehalose 6-phosphate [cytosol]
   Genes: unknown genes and g.216519.CDS.2866

122. Tryptamine transport out via proton symport
   H+ [cytosol] + tryptaminium [cytosol] => H+ [extracellular space] + tryptaminium [extracellular space]

123. thiosulfate transport via ABC system, EC 3.6.3.25
   ATP [cytosol] + H2O [cytosol] + thiosulfate(2-) [extracellular space] => ADP [cytosol] + H+ [cytosol] + phosphate [cytosol] + thiosulfate(2-) [cytosol]
   Genes: (g.216519.CDS.1703 or g.216519.CDS.1965 or g.216519.CDS.1481) or g.216519.CDS.1123

124. Tetradecanoate transport via proton symport
   H+ [extracellular space] + tetradecanoate (n-C14:0) [extracellular space] => H+ [cytosol] + tetradecanoate (n-C14:0) [cytosol]
   Genes: g.216519.CDS.3412

125. Tyramine transport in via proton symport reversible
   H+ [extracellular space] + tyraminium [extracellular space] <=> H+ [cytosol] + tyraminium [cytosol]

126. L-tyrosine reversible transport via proton symport
   H+ [extracellular space] + L-tyrosine [extracellular space] <=> H+ [cytosol] + L-tyrosine [cytosol]

127. L-valine transport via ABC system
   ATP [cytosol] + H2O [cytosol] + L-valine [extracellular space] => ADP [cytosol] + H+ [cytosol] + phosphate [cytosol] + L-valine [cytosol]
   Genes: g.216519.CDS.2148 or g.216519.CDS.2920 or g.216519.CDS.2615 or g.216519.CDS.2480

128. L-valine reversible transport via proton symport
   H+ [extracellular space] + L-valine [extracellular space] <=> H+ [cytosol] + L-valine [cytosol]

129. Major Facilitator (Mfs) Tcdb:2.A.18.6.3
   L-glutamate(1-) [extracellular space] + Sodium [extracellular space] => L-glutamate(1-) [cytosol] + Sodium [cytosol]
   Genes: g.216519.CDS.3511

130. Major Facilitator(MFS) TCDB:2.A.1.14.6
   Chloride [extracellular space] <=> Chloride [cytosol]
   Genes: g.216519.CDS.294

131. Copper transport via ABC system, EC 3.6.3.4
   ATP [cytosol] + Cu2+ [extracellular space] + H2O [cytosol] => ADP [cytosol] + Cu2+ [cytosol] + H+ [cytosol] + phosphate [cytosol]
   Genes: g.216519.CDS.3714 or g.216519.CDS.3233 or g.216519.CDS.1064 or g.216519.CDS.3423

132. Copper export via ATPase, EC 3.6.3, 3.6.3.4
   ATP [cytosol] + Cu2+ [cytosol] + H2O [cytosol] => ADP [cytosol] + Cu2+ [extracellular space] + H+ [cytosol] + phosphate [cytosol]
   Genes: g.216519.CDS.1064 or g.216519.CDS.3423 or g.216519.CDS.3714 or g.216519.CDS.3233

133. propionate transporter, irreversible
   propionate [cytosol] => propionate [extracellular space]

134. propionate transport in via proton symport irreversible
   H+ [extracellular space] + propionate [extracellular space] => H+ [cytosol] + propionate [cytosol]

Genes: g.216519.CDS.2866, g.216519.CDS.2141, g.216519.CDS.114, g.216519.CDS.236, g.216519.CDS.1348, g.216519.CDS.1160, g.216519.CDS.1800, g.216519.CDS.1071, g.216519.CDS.1513, g.216519.CDS.1720, g.216519.CDS.1460, g.216519.CDS.75, g.216519.CDS.1396, g.216519.CDS.793, g.216519.CDS.1163, g.216519.CDS.1704, g.216519.CDS.1300, g.216519.CDS.1878, g.216519.CDS.1609, g.216519.CDS.1767, g.216519.CDS.1373, g.216519.CDS.3423, g.216519.CDS.1064, g.216519.CDS.3233, g.216519.CDS.3714, g.216519.CDS.121, g.216519.CDS.1846, g.216519.CDS.3059, g.216519.CDS.261, g.216519.CDS.2158, g.216519.CDS.2253, g.216519.CDS.103, g.216519.CDS.3511, g.216519.CDS.796, g.216519.CDS.3412, g.216519.CDS.1144, g.216519.CDS.1294, g.216519.CDS.1726, g.216519.CDS.2148, g.216519.CDS.2920, g.216519.CDS.2615, g.216519.CDS.2480, g.216519.CDS.3566, g.216519.CDS.257, g.216519.CDS.2830, g.216519.CDS.2015, g.216519.CDS.3684, g.216519.CDS.287, g.216519.CDS.1440, g.216519.CDS.2693, g.216519.CDS.3537, g.216519.CDS.1761, g.216519.CDS.3528, g.216519.CDS.1772, g.216519.CDS.1354, g.216519.CDS.1265, g.216519.CDS.1376, g.216519.CDS.1000, g.216519.CDS.1783, g.216519.CDS.2679, g.216519.CDS.2127, g.216519.CDS.224, g.216519.CDS.1271, g.216519.CDS.1123, g.216519.CDS.1481, g.216519.CDS.1965, g.216519.CDS.1703, g.216519.CDS.1261, g.216519.CDS.1110, g.216519.CDS.867, g.216519.CDS.294

Subsystem: Transport, extracellular